One subsystem of filtered-Reactions.tbl (DriesClose/Validation-PaRMMoSaHN), a genome-scale metabolic model of an organism or community that the file does not name: 3 reactions and 2 genes.

1. Acetyl-CoA:acetyl-CoA C-acetyltransferase, EC 2.3.1.16, 2.3.1.9
   2 Acetyl-CoA <=> CoA + Acetoacetyl-CoA  (cytosol)
   Genes: OCPOBL_18985

2. acetyl-CoA:acetoacetyl-CoA C-acetyltransferase (thioester-hydrolysing, carboxymethyl-forming), EC 2.3.3.10, 4.1.3.5
   H2O + Acetyl-CoA + Acetoacetyl-CoA => H+ + CoA + HMG-CoA  (cytosol)
   Genes: OCPOBL_08945

3. butanoyl-CoA:acetyl-CoA C-butanoyltransferase, EC 2.3.1.9, 2.3.1.16
   Acetyl-CoA + Butyryl-CoA <=> CoA + 3-Oxohexanoyl-CoA  (cytosol)
   Genes: OCPOBL_18985

Subsystem: mevalonate pathway II (archaea)